Organism: Bos taurus
Category: Metabolite Pathway / Metabolic
Propagated by homology from SMP0020708

## Description
A triglyceride (TG, triacylglycerol, TAG, or triacylglyceride) is an ester derived from glycerol and three fatty acids. Triglycerides are the main constituents of body fat in humans and other animals, as well as vegetable fat. They are also present in the blood to enable the bidirectional transference of adipose fat and blood glucose from the liver, and are a major component of human skin oils (Wikipedia). De novo biosynthesis of triglycerides is also known as the phosphatidic acid pathway, and it is mainly associated with the liver and adipose tissue. All membrane-localized enzymes are coloured dark green in the image. First, dihydroxyacetone phosphate (or glycerone phosphate) from glycolysis is used by the cytosolic enzyme glycerol-3-phosphate dehydrogenase [NAD(+)] to synthesize sn-glycerol 3-phosphate. Second, the mitochondrial outer membrane enzyme glycerol-3-phosphate acyltransferase esterifies an acyl-group to the sn-1 position of sn-glycerol 3-phosphate to form 1-acyl-sn-glycerol 3-phosphate (lysophosphatidic acid or LPA). The next three steps are localized to the endoplasmic reticulum membrane. The enzyme 1-acyl-sn-glycerol-3-phosphate acyltransferase converts LPA into phosphatidic acid (1,2-diacyl-sn-glycerol 3-phosphate) by esterifying an acyl-group to the sn-2 position of the glycerol backbone. Next, magnesium-dependent phosphatidate phosphatase catalyzes the conversion of phosphatidic acid into diacylglycerol. Last, the enzyme diacylglycerol O-acyltransferase synthesizes triacylglycerol from diacylglycerol and a fatty acyl-CoA.

## Proteins
Glycerol-3-phosphate dehydrogenase [NAD(+)], cytoplasmic (GPD1, Q5EA88); Dihydroxyacetone phosphate acyltransferase (GNPAT, A4IF87); Lipin 1 (LPIN1, E1BPE8); Diacylglycerol O-acyltransferase 1 (DGAT1, Q8MK44); 1-acyl-sn-glycerol-3-phosphate acyltransferase alpha (AGPAT1, Q95JH2)

## Metabolites
Coenzyme A; DG(14:1(9Z)/18:0/0:0); Dihydroxyacetone phosphate; Glycerol 3-phosphate; Hydrogen Ion; LPA(14:1(9Z)/0:0); Myristoleoyl-CoA; NAD; NADH; PA(14:1(9Z)/18:0); Phosphate; Stearoyl-CoA; TG(14:1(9Z)/18:0/18:3(6Z,9Z,12Z)); Water; gamma-Linolenoyl-CoA

## Steps
1. NADH + Dihydroxyacetone phosphate + Hydrogen Ion => NAD + Glycerol 3-phosphate; catalyst: Glycerol-3-phosphate dehydrogenase [NAD(+)], cytoplasmic (GPD1)
2. Myristoleoyl-CoA + Glycerol 3-phosphate => Coenzyme A + LPA(14:1(9Z)/0:0); catalyst: Dihydroxyacetone phosphate acyltransferase (GNPAT)
3. Transport: LPA(14:1(9Z)/0:0) [Mitochondrial Outer Membrane] => LPA(14:1(9Z)/0:0) [Endoplasmic Reticulum Membrane]
4. Stearoyl-CoA + LPA(14:1(9Z)/0:0) => Coenzyme A + PA(14:1(9Z)/18:0); catalyst: 1-acyl-sn-glycerol-3-phosphate acyltransferase alpha (AGPAT1)
5. Water + PA(14:1(9Z)/18:0) => DG(14:1(9Z)/18:0/0:0) + Phosphate; catalyst: Lipin 1 (LPIN1)
6. DG(14:1(9Z)/18:0/0:0) + gamma-Linolenoyl-CoA => Coenzyme A + TG(14:1(9Z)/18:0/18:3(6Z,9Z,12Z)); catalyst: Diacylglycerol O-acyltransferase 1 (DGAT1)

## Linked pathways
Glycolysis via Dihydroxyacetone phosphate

## References
PMID 8944226, PMID 16305752, PMID 11860120, PMID 19393038, PMID 11827942, PMID 12077321

Pathway: De Novo Triacylglycerol Biosynthesis TG(14:1(9Z)/18:0/18:3(6Z,9Z,12Z)) (SMP0073197, PW074213)